A KEGG organism pathway
Organism: Rhodococcus opacus B4 (Prokaryotes > Bacteria > Actinomycetota > Rhodococcus)
Projected from a reference pathway through KEGG orthologs, so not all of it need apply to this organism.

## Reactions
  OPC8-CoA => trans-2-Enoyl-OPC8-CoA. OPC8-CoA + FAD <=> trans-2-Enoyl-OPC8-CoA + FADH2 (R07888, EC 1.3.3.6). Catalysed by acyl-CoA oxidase: ROP_17180.
  3-Oxo-OPC8-CoA => OPC6-CoA. OPC6-CoA + Acetyl-CoA <=> CoA + 3-Oxo-OPC8-CoA (R07891, EC 2.3.1.16). Catalysed by acetyl-CoA acyltransferase: fadA (ROP_68380), ROP_20070, ROP_26220, ROP_pROB02-01010, ROP_38200, ROP_pROB02-01400, ROP_51260, ROP_45830, ROP_46510, ROP_24630.
  OPC6-CoA => trans-2-Enoyl-OPC6-CoA. OPC6-CoA + FAD <=> trans-2-Enoyl-OPC6-CoA + FADH2 (R07892, EC 1.3.3.6). Catalysed by acyl-CoA oxidase: ROP_17180.
  3-Oxo-OPC6-CoA => OPC4-CoA. OPC4-CoA + Acetyl-CoA <=> CoA + 3-Oxo-OPC6-CoA (R07895, EC 2.3.1.16). Catalysed by acetyl-CoA acyltransferase: fadA, ROP_20070, ROP_26220, ROP_pROB02-01010, ROP_38200, ROP_pROB02-01400, ROP_51260, ROP_45830, ROP_46510, ROP_24630.
  OPC4-CoA => trans-2-Enoyl-OPC4-CoA. OPC4-CoA + FAD <=> trans-2-Enoyl-OPC4-CoA + FADH2 (R07896, EC 1.3.3.6). Catalysed by acyl-CoA oxidase: ROP_17180.
  3-Oxo-OPC4-CoA => (+)-7-Isojasmonic acid CoA. (+)-7-Isojasmonic acid CoA + Acetyl-CoA <=> CoA + 3-Oxo-OPC4-CoA (R07899, EC 2.3.1.16). Catalysed by acetyl-CoA acyltransferase: fadA, ROP_20070, ROP_26220, ROP_pROB02-01010, ROP_38200, ROP_pROB02-01400, ROP_51260, ROP_45830, ROP_46510, ROP_24630.

Name of this pathway: alpha-Linolenic acid metabolism - Rhodococcus opacus B4
KEGG pathway rop00592
Class: Metabolism > Lipid metabolism
